One subsystem of Model Exported from COBRA Toolbox (Yu-sysbio/iBag), a genome-scale metabolic model of an organism or community that the file does not name: 5 reactions and 5 genes.

- D_Arabinose5_phosphate ⇌ D_Ribulose5_phosphate in the cytoplasm. D-arabinose-5-phosphate aldose-ketose-isomerase (EC 5.3.1.13), encoded by Bcoa_0686.
- D_Arabinose5_phosphate + H2O + Phosphoenolpyruvate → 3_Deoxy_D_manno_octulosonate8_phosphate + Phosphate in the cytoplasm. 2-Dehydro-3-deoxy-D-octonate-8-phosphate (EC 2.5.1.55, 4.1.2.16), encoded by Bcoa_0687.
- Bactoprenyl_diphosphate + H2O → Phosphate + Undecaprenylphosphate in the cytoplasm. Undecaprenyl-diphosphate phosphohydrolase (EC 3.6.1.27), encoded by Bcoa_0906.
- Undecaprenylphosphate + UDP-N-acetylmuramoyl-L-alanyl-D-glutamyl-meso-2,6-diaminopimeloyl-D-alanyl-D-alanine → UMP + Undecaprenyl-diphospho-N-acetylmuramoyl-L-alanyl-D-glutamyl-meso-2,6-diaminopimeloyl-D-alanyl-D-alanine in the cytoplasm. UDPMurAc(oyl-L-Ala-D-gamma-Glu-L-Lys-D-Ala-D-Ala):undecaprenyl- (EC 2.7.8.13), encoded by Bcoa_0169.
- UDP_N_acetylglucosamine + Undecaprenyl-diphospho-N-acetylmuramoyl-L-alanyl-D-glutamyl-meso-2,6-diaminopimeloyl-D-alanyl-D-alanine → UDP + Undecaprenyl-diphospho-N-acetylmuramoyl-(N-acetylglucosamine)-L-ala-D-glu-meso-2,6-diaminopimeloyl-D-ala-D-ala in the cytoplasm. UDP-N-acetylglucosamine-N-acetylmuramyl-(pentapeptide)pyrophosphoryl-undecaprenol N-acetylglucosamine transferase (EC 2.4.1.227), encoded by Bcoa_0166.

Subsystem: 7. Glycan biosynthesis and metabolism